AGORA2 Streptococcus agalactiae LADL 05 108a: genome-scale metabolic model of Streptococcus agalactiae LADL 05 108a (version 2.01)
AGORA2 reconstructs the metabolism of human-associated microbes: drafts from KBase/ModelSEED refined with the DEMETER pipeline (Heinken et al. 2023, PMID 36658342).

The model has 2103 reactions, 1938 metabolites and 762 genes. Metabolites by compartment: cytosol 1482, extracellular space 456.

Subsystems (reactions, genes):
- Exchange/demand reaction: 466, 121
- Transport, extracellular: 455, 106
- Drug metabolism: 170, 1
- Glycerophospholipid metabolism: 133, 40
- Fatty acid synthesis: 120, 7
- Cell wall biosynthesis: 60, 35
- Nucleotide interconversion: 49, 41
- Glycolysis/gluconeogenesis: 32, 47
- Folate metabolism: 27, 24
- Xenobiotics metabolism: 25, 20
- Pyruvate metabolism: 22, 31
- Arginine and proline metabolism: 19, 24
- Pentose and glucuronate interconversions: 19, 24
- Ubiquinone and other terpenoid-quinone biosynthesis: 18, 0
- Pentose phosphate pathway: 18, 30
- Methionine and cysteine metabolism: 18, 21
- Aminosugar metabolism: 18, 28
- Peptide metabolism: 18, 3
- Starch and sucrose metabolism: 17, 8
- Flavonoid, isoflavonoid, and polyphenol metabolism: 16, 11
- Fructose and mannose metabolism: 15, 24
- Glycine, serine, alanine, and threonine metabolism: 15, 24
- Valine, leucine, and isoleucine metabolism: 14, 6
- Reactions with no subsystem: 14, 18
- Vitamin B12 metabolism: 12, 3
- Vitamin B2 metabolism: 12, 15
- Histidine metabolism: 12, 4
- Phenylalanine metabolism: 12, 17
- NAD metabolism: 12, 11
- CoA synthesis: 11, 13
- Purine synthesis: 11, 15
- Fatty acid oxidation: 10, 8
- Propanoate metabolism: 9, 13
- Pyrimidine synthesis: 9, 26
- Galactose metabolism: 9, 15
- Miscellaneous: 9, 13
- Alanine and aspartate metabolism: 8, 12
- Thiamine metabolism: 8, 14
- Vitamin B6 metabolism: 7, 6
- Purine catabolism: 7, 11
- Lysine metabolism: 7, 5
- Heme synthesis: 7, 1
- Squalene and cholesterol synthesis: 7, 13
- Terpenoid backbone biosynthesis: 7, 5
- Pyrimidine catabolism: 6, 10
- Tryptophan metabolism: 6, 6
- Inositol phosphate metabolism: 6, 5
- Plant polysaccharide degradation: 5, 4
- Beta-alanine metabolism: 5, 9
- Butanoate metabolism: 5, 10
- Sulfur metabolism: 5, 10
- Glutathione metabolism: 5, 7
- Cholesterol metabolism: 5, 4
- Urea cycle: 5, 3
- Nucleotide salvage pathway: 4, 8
- Nucleotide sugar metabolism: 4, 9
- Bile acid metabolism: 4, 5
- Tetrahydrobiopterin metabolism: 4, 4
- Citric acid cycle: 4, 3
- Glutamate metabolism: 4, 5
- O-glycan degradation: 4, 1
- Tyrosine metabolism: 3, 9
- Ascorbate and aldarate metabolism: 3, 5
- Geraniol degradation: 3, 5
- Fatty acid biosynthesis: 3, 1
- Zeatin biosynthesis: 2, 2
- Toluene degradation: 2, 2
- N-glycan degradation: 2, 1
- Atrazine degradation: 2, 2
- C5-branched dibasic acid metabolism: 2, 4
- Glyoxylate and dicarboxylate metabolism: 2, 2
- tRNA Charging: 2, 1
- Bile acid synthesis: 2, 5
- Lipopolysaccharide biosynthesis: 2, 3
- Histone phosphorylation: 2, 4
- Limonene and pinene degradation: 2, 2
- Unassigned: 2, 5
- Vitamin A metabolism: 2, 5
- Selenoamino acid metabolism: 2, 4
- ROS detoxification: 2, 2
- Taurine and hypotaurine metabolism: 2, 3
- Others: 2, 5
- Benzoate degradation: 1, 1
- Carbon fixation pathways in prokaryotes: 1, 1
- Aminobenzoate degradation: 1, 2
- Biotin metabolism: 1, 4
- Steroid metabolism: 1, 1
- Biosynthesis of siderophore group nonribosomal peptides: 1, 3
- Primary amine metabolism: 1, 4
- Nitrogen metabolism: 1, 1
- Cyanoamino acid metabolism: 1, 2
- Oxidative phosphorylation: 1, 2
- Lipoate metabolism: 1, 2
- CoA catabolism: 1, 1